Cardiolipin Biosynthesis CL(i-13:0/i-21:0/a-25:0/i-20:0) (SMP0059945, PW060891)

Organism: Homo sapiens
Category: Disease

Reactions and transport:
1. NADH + Dihydroxyacetone phosphate + Hydrogen Ion => NAD + Glycerol 3-phosphate; enzyme: Glycerol-3-phosphate dehydrogenase [NAD(+)], cytoplasmic (GPD1)
2. Isotridecanoyl-CoA + Glycerol 3-phosphate => Coenzyme A + LPA(i-13:0/0:0); enzyme: Glycerol-3-phosphate acyltransferase 1, mitochondrial (GPAM)
3. LPA(i-13:0/0:0) + Isoheneicosanoyl-CoA => Coenzyme A + PA(i-13:0/i-21:0); enzyme: 1-acyl-sn-glycerol-3-phosphate acyltransferase epsilon (AGPAT5)
4. Cytidine triphosphate + PA(i-13:0/i-21:0) => CDP-DG(i-13:0/i-21:0) + Pyrophosphate; enzyme: Phosphatidate cytidylyltransferase 2 (CDS2); EC 2.7.7.41
5. CDP-DG(i-13:0/i-21:0) + Glycerol 3-phosphate => Cytidine monophosphate + PGP(i-13:0/i-21:0); enzyme: CDP-diacylglycerol--glycerol-3-phosphate 3-phosphatidyltransferase, mitochondrial (PGS1); EC 2.7.8.5
6. PGP(i-13:0/i-21:0) + Water => PG(i-13:0/i-21:0) + Phosphate; enzyme: Phosphatidylglycerophosphatase and protein-tyrosine phosphatase 1 (PTPMT1)
7. PG(i-13:0/i-21:0) + CDP-DG(a-25:0/i-20:0) => Cytidine monophosphate + CL(i-13:0/i-21:0/a-25:0/i-20:0); enzyme: Cardiolipin synthase (CRLS1)

Linked pathways:
Glycolysis via Dihydroxyacetone phosphate

Proteins:
Phosphatidate cytidylyltransferase 2 (CDS2, O95674); Cardiolipin synthase (CRLS1, Q9UJA2); CDP-diacylglycerol--glycerol-3-phosphate 3-phosphatidyltransferase, mitochondrial (PGS1, Q32NB8); Glycerol-3-phosphate acyltransferase 1, mitochondrial (GPAM, Q9HCL2); Glycerol-3-phosphate dehydrogenase [NAD(+)], cytoplasmic (GPD1, P21695); Phosphatidylglycerophosphatase and protein-tyrosine phosphatase 1 (PTPMT1, Q8WUK0); 1-acyl-sn-glycerol-3-phosphate acyltransferase epsilon (AGPAT5, Q9NUQ2)

Metabolites:
CDP-DG(a-25:0/i-20:0); CDP-DG(i-13:0/i-21:0); CL(i-13:0/i-21:0/a-25:0/i-20:0); Coenzyme A; Cytidine monophosphate; Cytidine triphosphate; Dihydroxyacetone phosphate; Glycerol 3-phosphate; Hydrogen Ion; Isoheneicosanoyl-CoA; Isotridecanoyl-CoA; LPA(i-13:0/0:0); NAD; NADH; PA(i-13:0/i-21:0); PG(i-13:0/i-21:0); PGP(i-13:0/i-21:0); Phosphate; Pyrophosphate; Water

Summary:
Cardiolipin (CL) is an important component of the inner mitochondrial membrane where it constitutes about 20% of the total lipid composition. It is essential for the optimal function of numerous enzymes that are involved in mitochondrial energy metabolism. (Wikipedia) Cardiolipin biosynthesis occurs mainly in the mitochondria, but there also exists an alternative synthesis route for CDP-diacylglycerol that takes place in the endoplasmic reticulum. This second route may supplement this pathway. All membrane-localized enzymes are coloured dark green in the image. First, dihydroxyacetone phosphate (or glycerone phosphate) from glycolysis is used by the cytosolic enzyme glycerol-3-phosphate dehydrogenase [NAD(+)] to synthesize sn-glycerol 3-phosphate. Second, the mitochondrial outer membrane enzyme glycerol-3-phosphate acyltransferase esterifies an acyl-group to the sn-1 position of sn-glycerol 3-phosphate to form 1-acyl-sn-glycerol 3-phosphate (lysophosphatidic acid or LPA). Third, the enzyme 1-acyl-sn-glycerol-3-phosphate acyltransferase converts LPA into phosphatidic acid (PA or 1,2-diacyl-sn-glycerol 3-phosphate) by esterifying an acyl-group to the sn-2 position of the glycerol backbone. PA is then transferred to the inner mitochondrial membrane to continue cardiolipin synthesis. Fourth, magnesium-dependent phosphatidate cytidylyltransferase catalyzes the conversion of PA into CDP-diacylglycerol. Fifth, CDP-diacylglycerol--glycerol-3-phosphate 3-phosphatidyltransferase synthesizes phosphatidylglycerophosphate (PGP). Sixth, phosphatidylglycerophosphatase and protein-tyrosine phosphatase dephosphorylates PGP to form phosphatidylglycerol (PG). Last, cardiolipin synthase catalyzes the synthesis of cardiolipin by transferring a phosphatidyl group from a second CDP-diacylglycerol to PG. It requires a divalent metal cation cofactor. Newly synthesized cardiolipins undergo remodeling, a process carried out by the enzyme tafazzin. A mutated tafazzin gene disrupts this post-synthetic remodeling and causes Barth syndrome (BTHS), an X-linked human disease (PMID: 16973164). BTHS patients seem to lack acyl specificity and consequently, many potential cardiolipin species can exist (PMID: 16226238).

References:
PMID 16678169, PMID 21173190, PMID 22409430, PMID 18238778, PMID 16460752, PMID 24549054, PMID 7772607, PMID 14702039, PMID 17974005